Two-component system - Burkholderia sp. HB1
KEGG pathway buq02020
Organism: Burkholderia sp. HB1 (Prokaryotes > Bacteria > Betaproteobacteria > Burkholderia)
Genes are placed on KEGG's reference pathway by orthology. The organism may not use every step.
Class: Environmental Information Processing > Signal transduction

Interactions and regulation (reference wiring, genes placed by orthology)
  Orthophosphate is linked to AC233_12770 [phoR] (relation type not given).
  AC233_12770 [phoR] activates AC233_12775 [phoB] by phosphorylation.
  Nitrate/Nitrite is linked to AC233_22835 [narX]/AC233_31230 [narX] (relation type not given).
  AC233_22835 [narX]/AC233_31230 [narX] activates AC233_22830 [narL]/AC233_31225 [narL] by phosphorylation.
  AC233_22830 [narL]/AC233_31225 [narL] induces expression of narZ, narH, AC233_22805 [narJ]/AC233_31250 [narJ] and AC233_22800 [narI]/AC233_31245 [narI].
  Potassium cation is linked to AC233_04235 [envZ] group (AC233_04235 [envZ], AC233_07735 [envZ], AC233_16395 [envZ], AC233_27505 [envZ], AC233_31870 [envZ]) (relation type not given).
  AC233_04235 [envZ] group activates ompR/AC233_07740 [ompR]/AC233_27510 [ompR] by phosphorylation.
  D-Glucose is linked to AC233_25955 [rcsC] (relation type not given).
  Copper is linked to AC233_04970 [cusS]/AC233_21605 [cusS]/AC233_23480 [cusS] (relation type not given).
  AC233_04970 [cusS]/AC233_21605 [cusS]/AC233_23480 [cusS] activates AC233_04965 [cusR]/AC233_21600 [cusR]/AC233_23485 [cusR] by phosphorylation.
  AC233_01945 [evgS] activates AC233_25700 [evgA] by phosphorylation.
  L-Noradrenaline/L-Adrenaline activates AC233_31380 [qseC]/AC233_31695 [qseC]/AC233_33730 [qseC].
  AC233_31380 [qseC]/AC233_31695 [qseC]/AC233_33730 [qseC] activates AC233_31385 [qseB]/AC233_31700 [qseB]/AC233_33735 [qseB] by phosphorylation.
  AC233_31385 [qseB]/AC233_31700 [qseB]/AC233_33735 [qseB] induces expression of AC233_17465 [fliC], AC233_17310 [fliA], AC233_17400 [motA]/AC233_23940 [motA]/AC233_29150 [motA], AC233_17410 [flhD]/AC233_28950 [flhD] and AC233_17405 [flhC]/AC233_28945 [flhC].
  Potassium cation activates AC233_05210 [kdpD].
  AC233_05210 [kdpD] activates AC233_05215 [kdpE] by phosphorylation.
  AC233_05215 [kdpE] induces expression of AC233_05195 [kdpA], AC233_05200 [kdpB] and AC233_05205 [kdpC].
  AC233_21535 [tctE]/AC233_27180 [tctE] activates AC233_21540 [tctD]/AC233_21820 [tctD]/AC233_27175 [tctD] by phosphorylation.
  AC233_09910 [glnD] activates AC233_04190 [glnB].
  AC233_04190 [glnB] activates AC233_11865 [glnL].
  AC233_11865 [glnL] activates AC233_11860 [glnG] by phosphorylation.
  AC233_11860 [glnG] induces expression of glnA/AC233_08380 [glnA].
  Nitrogen is linked to AC233_11865 [glnL] and AC233_00510 [ntrY] (relation type not given).
  AC233_00510 [ntrY] activates AC233_00515 [ntrX] by phosphorylation.
  Succinate/(S)-Malate/L-Aspartate is linked to AC233_01440 [dctB]/AC233_06620 [dctB] (relation type not given).
  AC233_01440 [dctB]/AC233_06620 [dctB] activates AC233_01445 [dctD]/AC233_06625 [dctD] by phosphorylation.
  AC233_01445 [dctD]/AC233_06625 [dctD] induces expression of AC233_01435 [dctA] group (AC233_01435 [dctA], AC233_03105 [dctA], AC233_15400 [dctA], AC233_21345 [dctA], AC233_22340 [dctA], AC233_22370 [dctA], AC233_29340 [dctA]).
  AC233_01795 [rpoN]/AC233_20660 [rpoN] induces expression of AC233_14945 [pilA].
  L-Noradrenaline/L-Adrenaline is linked to AC233_31380 [qseC]/AC233_31695 [qseC]/AC233_33730 [qseC] (relation type not given).
  The complex of AC233_17385 [cheA] + AC233_01885 [tsr] group (AC233_01885 [tsr], AC233_03370 [tsr], AC233_08795 [tsr], AC233_17375 [tsr], AC233_25800 [tsr], AC233_29165 [tsr], AC233_29910 [tsr], AC233_00945 [mcp], AC233_00960 [mcp], AC233_09005 [mcp], AC233_12515 [mcp], AC233_22650 [mcp], AC233_24015 [mcp], AC233_24910 [mcp], AC233_25750 [mcp], AC233_27285 [mcp], AC233_27310 [mcp], AC233_27740 [mcp], AC233_32045 [mcp]) + AC233_17380 [cheW] activates AC233_17350 [cheY]/AC233_17390 [cheY], AC233_04730 [cheB] group (AC233_04730 [cheB], AC233_10570 [cheB], AC233_17355 [cheB], AC233_20505 [cheB], AC233_31275 [cheB], AC233_04720 [cheBR]) and AC233_05875 [cheV] by phosphorylation.
  AC233_04730 [cheB] group inhibits AC233_01885 [tsr] group by demethylation.
  AC233_17365 [cheR]/AC233_20510 [cheR]/AC233_04720 [cheBR] activates AC233_01885 [tsr] group by methylation.
  CAI-1 is linked to AC233_27625 [cqsS] (relation type not given).
  Oxygen is linked to AC233_21235 [fixL] (relation type not given).
  AC233_00640 [regB] activates AC233_00645 [regA] by phosphorylation.
  AC233_00645 [regA] induces expression of AC233_00920 [CYC] group (AC233_00920 [CYC], AC233_03680 [CYC], AC233_04770 [CYC], AC233_31290 [CYC]), AC233_16180 [UQCRFS1], AC233_16175 [CYTB], AC233_16170 [CYC1], AC233_23190 [cydA]/AC233_30335 [cydA] and AC233_23195 [cydB]/AC233_30330 [cydB].
  AC233_17290 [flgM] inhibits AC233_17310 [fliA].

Genes
  AC233_12770: histidine kinase [K07636; EC 2.7.13.3]
  AC233_12775: chemotaxis protein CheY [K07657]
  AC233_12800: phosphate ABC transporter substrate-binding protein [K02040]
  AC233_04235: histidine kinase [K07638; EC 2.7.13.3]
  AC233_07735: histidine kinase [K07638; EC 2.7.13.3]
  AC233_16395: histidine kinase [K07638; EC 2.7.13.3]
  AC233_27505: histidine kinase [K07638; EC 2.7.13.3]
  AC233_31870: histidine kinase [K07638; EC 2.7.13.3]
  ompR (AC233_04230): osmolarity response regulator [K07659]
  AC233_07740: chemotaxis protein CheY [K07659]
  ompR (AC233_16365): osmolarity response regulator [K07659]
  ompR (AC233_16390): osmolarity response regulator [K07659]
  AC233_27510: transcriptional regulator [K07659]
  ompR (AC233_31875): osmolarity response regulator [K07659]
  AC233_13040: serine peptidase [K04771; EC 3.4.21.107]
  AC233_14825: peptidase [K04771; EC 3.4.21.107]
  AC233_06290: RND transporter MFP subunit [K07799]
  AC233_06285: multidrug transporter [K07788]
  AC233_06280: nodulation protein [K07789]
  AC233_04970: histidine kinase [K07644; EC 2.7.13.3]
  AC233_21605: histidine kinase [K07644; EC 2.7.13.3]
  AC233_23480: histidine kinase [K07644; EC 2.7.13.3]
  AC233_04965: transcriptional regulator [K07665]
  AC233_21600: transcriptional regulator [K07665]
  AC233_23485: transcriptional regulator [K07665]
  AC233_09110: 5-hydroxyisourate hydrolase [K07127; EC 3.5.2.17]
  AC233_16500: sulfoxide reductase catalytic subunit YedY [K07147; EC 1.8.-.-]
  AC233_16495: sulfite oxidase [K17247]
  AC233_31380: histidine kinase [K07645; EC 2.7.13.3]
  AC233_31695: histidine kinase [K07645; EC 2.7.13.3]
  AC233_33730: histidine kinase [K07645; EC 2.7.13.3]
  AC233_31385: regulator [K07666]
  AC233_31700: regulator [K07666]
  AC233_33735: regulator [K07666]
  AC233_17410: transcriptional regulator [K02403]
  AC233_28950: flagellar transcriptional regulator FlhD [K02403]
  AC233_17405: transcriptional regulator [K02402]
  AC233_28945: flagellar transcriptional regulator FlhC [K02402]
  AC233_17465: flagellin [K02406]
  AC233_17310: RNA polymerase sigma70 [K02405]
  AC233_17400: flagellar motor protein MotA [K02556]
  AC233_23940: flagellar motor protein MotA [K02556]
  AC233_29150: flagellar motor protein MotA [K02556]
  AC233_05210: sensor protein KdpD [K07646; EC 2.7.13.3]
  AC233_05215: Fis family transcriptional regulator [K07667]
  AC233_05195: ATPase [K01546]
  AC233_05200: potassium-transporting ATPase subunit B [K01547; EC 7.2.2.6]
  AC233_05205: potassium-transporting ATPase subunit C [K01548]
  AC233_21535: histidine kinase [K07649; EC 2.7.13.3]
  AC233_27180: histidine kinase [K07649; EC 2.7.13.3]
  AC233_21540: transcriptional regulator [K07774]
  AC233_21820: transcriptional regulator [K07774]
  AC233_27175: transcriptional regulator [K07774]
  AC233_01615: cytochrome C oxidase subunit I [K02259; EC 1.17.99.9]
  AC233_00005: chromosomal replication initiation protein [K02313]
  AC233_08685: membrane protein [K14205; EC 2.3.2.3]
  AC233_27750: histidine kinase [K14981]
  AC233_27690: D-alanyl-D-alanine dipeptidase [K08641; EC 3.4.13.22]
  AC233_25665: aldolase [K01644; EC 4.1.3.34]
  AC233_22035: triphosphoribosyl-dephospho-CoA synthase [K05966; EC 2.4.2.52]
  AC233_06615: malate permease [K11616]
  AC233_03000: spermidine/putrescine ABC transporter substrate-binding protein [K08177]
  AC233_05060: MFS transporter [K08177]
  AC233_24125: spermidine/putrescine ABC transporter substrate-binding protein [K08177]
  AC233_22835: histidine kinase [K07673; EC 2.7.13.3]
  AC233_31230: histidine kinase [K07673; EC 2.7.13.3]
  AC233_22830: XRE family transcriptional regulator [K07684]
  AC233_31225: XRE family transcriptional regulator [K07684]
  narZ (AC233_22815): nitrate reductase [K00370; EC 1.7.5.1, 1.7.99.-]
  narZ (AC233_31260): nitrate reductase [K00370; EC 1.7.5.1, 1.7.99.-]
  narH (AC233_22810): nitrate reductase [K00371; EC 1.7.5.1, 1.7.99.-]
  narH (AC233_31255): nitrate reductase [K00371; EC 1.7.5.1, 1.7.99.-]
  AC233_22800: nitrate reductase [K00374; EC 1.7.5.1, 1.7.99.-]
  AC233_31245: nitrate reductase [K00374; EC 1.7.5.1, 1.7.99.-]
  AC233_22805: nitrate reductase [K00373]
  AC233_31250: nitrate reductase [K00373]
  AC233_22205: histidine kinase [K07675; EC 2.7.13.3]
  AC233_25955: histidine kinase [K07677; EC 2.7.13.3]
  AC233_01925: LuxR family transcriptional regulator [K07687]
  AC233_01930: LuxR family transcriptional regulator [K07687]
  AC233_01935: LuxR family transcriptional regulator [K07687]
  AC233_16885: LuxR family transcriptional regulator [K07687]
  AC233_00800: LuxR family transcriptional regulator [K07689]
  AC233_22200: LuxR family transcriptional regulator [K07689]
  AC233_01945: histidine kinase [K07679; EC 2.7.13.3]
  AC233_25700: chemotaxis protein CheY [K07690]
  ampC (AC233_33570): beta-lactamase/D-alanine carboxypeptidase [K01467; EC 3.5.2.6]
  AC233_04005: fimbrial assembly protein [K07347]
  AC233_09380: pilus assembly protein [K02651]
  AC233_24485: pilus assembly protein [K02651]
  AC233_24490: pilus assembly protein [K02651]
  AC233_09365: pilus assembly protein CpaB [K02279]
  AC233_24505: pilus assembly protein CpaB [K02279]
  AC233_09360: membrane protein [K02280]
  AC233_24510: secretin [K02280]
  AC233_09355: fimbrial protein [K02282]
  AC233_24520: pilus assembly protein [K02282]
  AC233_09350: pilus assembly protein CpaF [K02283; EC 7.4.2.8]
  AC233_24525: pilus assembly protein CpaF [K02283; EC 7.4.2.8]
  AC233_09345: type II secretion protein F [K12510]
  AC233_24530: pilus assembly protein TadB [K12510]
  AC233_09340: membrane protein [K12511]
  AC233_24535: type II secretion system protein [K12511]
  AC233_09335: pilus assembly protein [K27079]
  AC233_09325: membrane protein [K27080]
  AC233_09910: protein-PII uridylyltransferase [K00990; EC 2.7.7.59]
  AC233_04190: nitrogen regulatory protein P-II 1 [K04751]
  AC233_11865: histidine kinase [K07708; EC 2.7.13.3]
  AC233_11860: chemotaxis protein CheY [K07712]
  AC233_08380: glutamine synthetase [K01915; EC 6.3.1.2]
  glnA (AC233_11870): glutamine synthetase [K01915; EC 6.3.1.2]
  AC233_00510: histidine kinase [K13598; EC 2.7.13.3]
  AC233_00515: XRE family transcriptional regulator [K13599]
  AC233_12990: Fis family transcriptional regulator [K07713]
  AC233_09460: Short chain fatty acid transporter [K02106]
  AC233_01165: acetyl-CoA acetyltransferase [K00626; EC 2.3.1.9]
  AC233_07575: acetyl-CoA acetyltransferase [K00626; EC 2.3.1.9]
  AC233_07600: acetyl-CoA acetyltransferase [K00626; EC 2.3.1.9]
  AC233_09265: acetyl-CoA acetyltransferase [K00626; EC 2.3.1.9]
  AC233_22520: acetyl-CoA acetyltransferase [K00626; EC 2.3.1.9]
  AC233_01440: ATPase [K10125; EC 2.7.13.3]
  AC233_06620: histidine kinase [K10125; EC 2.7.13.3]
  AC233_01445: Fis family transcriptional regulator [K10126]
  AC233_06625: Fis family transcriptional regulator [K10126]
  AC233_01435: C4-dicarboxylate transporter [K11103]
  AC233_03105: C4-dicarboxylate transporter [K11103]
  AC233_15400: C4-dicarboxylate ABC transporter [K11103]
  AC233_21345: C4-dicarboxylate transporter [K11103]
  AC233_22340: C4-dicarboxylate transporter [K11103]
  AC233_22370: sodium:dicarboxylate symporter [K11103]
  AC233_29340: C4-dicarboxylate transporter [K11103]
  AC233_01795: RNA polymerase subunit sigma-54 [K03092]
  AC233_20660: RNA polymerase factor sigma-54 [K03092]
  AC233_14945: general secretion pathway protein GspH [K02650]
  AC233_17365: chemotaxis protein CheR [K00575; EC 2.1.1.80]
  AC233_20510: chemotaxis protein CheR [K00575; EC 2.1.1.80]
  AC233_04720: chemotaxis protein CheR [K13924; EC 2.1.1.80, 3.1.1.61]
  AC233_00945: chemotaxis protein [K03406]
  AC233_00960: chemotaxis protein [K03406]
  AC233_09005: chemotaxis protein [K03406]
  AC233_12515: chemotaxis protein [K03406]
  AC233_22650: chemotaxis protein [K03406]
  AC233_24015: membrane protein [K03406]
  AC233_24910: chemotaxis protein [K03406]
  AC233_25750: chemotaxis protein [K03406]
  AC233_27285: chemotaxis protein [K03406]
  AC233_27310: chemotaxis protein [K03406]
  AC233_27740: chemotaxis protein [K03406]
  AC233_32045: chemotaxis protein [K03406]
  AC233_01885: chemotaxis protein [K05874]
  AC233_03370: chemotaxis protein [K05874]
  AC233_08795: membrane protein [K05874]
  AC233_17375: chemotaxis protein [K05874]
  AC233_25800: chemotaxis protein [K05874]
  AC233_29165: chemotaxis protein [K05874]
  AC233_29910: chemotaxis protein [K05874]
  AC233_17380: chemotaxis protein CheW [K03408]
  AC233_17385: chemotaxis protein CheA [K03407; EC 2.7.13.3]
  AC233_17350: chemotaxis protein CheY [K03413]
  AC233_17390: chemotaxis protein CheY [K03413]
  AC233_04730: hypothetical protein [K03412; EC 3.1.1.61, 3.5.1.44]
  AC233_10570: hypothetical protein [K03412; EC 3.1.1.61, 3.5.1.44]
  AC233_17355: chemotaxis protein [K03412; EC 3.1.1.61, 3.5.1.44]
  AC233_20505: chemotaxis protein CheB [K03412; EC 3.1.1.61, 3.5.1.44]
  AC233_31275: hypothetical protein [K03412; EC 3.1.1.61, 3.5.1.44]
  AC233_05875: chemotaxis protein CheV [K03415]
  AC233_27625: chemotaxis protein CheY [K10916; EC 2.7.13.3, 3.1.3.-]
  AC233_09715: hypothetical protein [K11688]
  AC233_23020: ABC transporter substrate-binding protein [K11688]
  AC233_30405: C4-dicarboxylate ABC transporter [K11688]
  AC233_30410: C4-dicarboxylate ABC transporter substrate-binding protein [K11689]
  AC233_30415: membrane protein [K11690]
  AC233_09710: hypothetical protein [K21393]
  AC233_23015: ABC transporter permease [K21393]
  AC233_21235: histidine kinase [K14986; EC 2.7.13.3]
  artP (AC233_15265): arginine transporter ATP-binding subunit [K10004; EC 7.4.2.1]
  AC233_04345: amino acid ABC transporter permease [K10002]
  AC233_15270: amino acid ABC transporter permease [K10002]
  AC233_04350: amino acid ABC transporter permease [K10003]
  AC233_15275: amino acid ABC transporter permease [K10003]
  AC233_04355: ABC transporter [K10001]
  AC233_15280: ABC transporter [K10001]
  AC233_26320: Crp/Fnr family transcriptional regulator [K10914]
  AC233_20750: enoyl-CoA hydratase [K13816]
  AC233_21105: glutaminase [K01425; EC 3.5.1.2]
  AC233_00640: histidine kinase [K15011; EC 2.7.13.3]
  AC233_00645: chemotaxis protein CheY [K15012]
  AC233_16180: ubiquinol-cytochrome C reductase [K00411; EC 7.1.1.8]
  AC233_16175: cytochrome B [K00412]
  AC233_16170: cytochrome C [K00413]
  AC233_00920: cytochrome C [K08738]
  AC233_03680: cytochrome C [K08738]
  AC233_04770: cytochrome C [K08738]
  AC233_31290: cytochrome C [K08738]
  AC233_23190: cytochrome D ubiquinol oxidase subunit I [K00425; EC 7.1.1.7]
  AC233_30335: membrane protein [K00425; EC 7.1.1.7]
  AC233_23195: ubiquinol oxidase subunit II [K00426; EC 7.1.1.7]
  AC233_30330: ubiquinol oxidase subunit II [K00426; EC 7.1.1.7]
  AC233_09235: chemotaxis protein CheY [K19622]
  AC233_02905: sugar ABC transporter substrate-binding protein [K01991]
  AC233_08155: exopolysaccharide biosynthesis protein [K01991]
  AC233_24100: sugar ABC transporter substrate-binding protein [K01991]
  AC233_08150: exopolysaccharide biosynthesis protein [K25307; EC 3.1.3.48]
  AC233_11750: phosphotyrosine protein phosphatase [K25307; EC 3.1.3.48]
  AC233_24085: hypothetical protein [K25307; EC 3.1.3.48]
  AC233_02910: protein tyrosine kinase [K16692; EC 2.7.10.3]
  AC233_08160: exopolysaccharide biosynthesis protein [K16692; EC 2.7.10.3]
  AC233_22775: capsular biosynthesis protein [K16692; EC 2.7.10.3]
  AC233_24080: hypothetical protein [K16692; EC 2.7.10.3]
  AC233_33785: tyrosine protein kinase [K16692; EC 2.7.10.3]
  AC233_05930: UDP-N-acetylglucosamine 2-epimerase [K01791; EC 5.1.3.14]
  AC233_17290: flagellar biosynthesis anti-sigma factor FlgM [K02398]
